One subsystem of PlantCoreMetabolism v2.0.0 (sshameer/DielLeafModeling), a genome-scale metabolic model of an organism or community that the file does not name: 5 reactions.

reaction | equation | compartment | EC | gene rule | PMID
RXN-13202:carbamoyl-phosphate synthetase I | NH3 + 1.8 ATP + CARBON-DIOXIDE + 0.2 aATP + H2O → 0.4 aADP + 2.8 H+ + 1.6 ADP + CARBAMOYL-P + Pi | plastid | 6.3.4.16 | - | -
ORNCARBAMTRANSFER-RXN:Ornithine carbamoyltransferase | L-ORNITHINE + CARBAMOYL-P ⇌ H+ + L-CITRULLINE + Pi | plastid | 2.1.3.3 | - | -
ARGSUCCINSYN-RXN:argininosuccinate synthetase | 0.9 ATP + 0.1 aATP + L-ASPARTATE + L-CITRULLINE → 1.55 H+ + AMP + 0.45 bPPI + L-ARGININO-SUCCINATE + 0.55 PPi | plastid | 6.3.4.5 | - | -
ARGSUCCINLYA-RXN:Argininosuccinate lyase | L-ARGININO-SUCCINATE → 0.07 ARG + 0.93 L-Arginine + Fumarate + 0.07 H+ | plastid | 4.3.2.1 | - | -
ARGINASE-RXN:Arginase | L-Arginine + H2O → L-ORNITHINE + Urea | mitochondrion | 3.5.3.1 | - | -

Subsystem: ureacycle